One subsystem of Shigella_2 (cgj-tang/MAMBO_MCMC_run), a genome-scale metabolic model of Shigella boydii CDC 3083-94: 20 reactions and 25 genes.
The model file names no subsystems; reactions are grouped by the subsystem or pathway that their identifiers have in BiGG, VMH, KEGG or MetaCyc, so a group may be only a fragment of its pathway.

- 2-Oxoglutarate + Pretyrosine ⇌ L-Glutamate + Prephenate in the cytosol_0. L-arogenate:2-oxoglutarate aminotransferase (EC 2.6.1.79), encoded by (fig|344609.11.peg.3860) or (fig|344609.11.peg.3861).
- NAD + Prephenate → NADH + CO2 + p-hydroxyphenylpyruvate in the cytosol_0. Prephenate:NAD+ oxidoreductase(decarboxylating) (EC 1.3.1.12), encoded by fig|344609.11.peg.3294.
- NADP + Prephenate → NADPH + CO2 + p-hydroxyphenylpyruvate in the cytosol_0. Prephenate:NADP+ oxidoreductase(decarboxylating) (EC 1.3.1.13), encoded by fig|344609.11.peg.3294.
- H+ + Prephenate → H2O + CO2 + Phenylpyruvate in the cytosol_0. prephenate hydro lyase decarboxylating phenylpyruvate forming (EC 4.2.1.51, 4.2.1.91), encoded by (fig|344609.11.peg.3293) or (fig|344609.11.peg.5170).
- Oxaloacetate + Pretyrosine ⇌ L-Aspartate + Prephenate in the cytosol_0. L arogenate 2 oxoglutarate aminotransferase (EC 2.6.1.57, 2.6.1.78), encoded by (fig|344609.11.peg.4942) or (fig|344609.11.peg.2202).
- ATP + Shikimate ⇌ ADP + H+ + 3-phosphoshikimate in the cytosol_0. ATP:shikimate 3-phosphotransferase (EC 2.7.1.71), encoded by (fig|344609.11.peg.4134) or (fig|344609.11.peg.368).
- Phosphoenolpyruvate + 3-phosphoshikimate ⇌ Phosphate + 5-O--1-Carboxyvinyl-3-phosphoshikimate in the cytosol_0. Phosphoenolpyruvate 3 phosphoshikimate 5 O 1 carboxyvinyl transferase (EC 2.5.1.19), encoded by fig|344609.11.peg.2681.
- 5-O--1-Carboxyvinyl-3-phosphoshikimate → Phosphate + Chorismate in the cytosol_0. 5 O 1 Carboxyvinyl 3 phosphoshikimate phosphate lyase chorismate forming (EC 4.2.3.5), encoded by fig|344609.11.peg.2996.
- L-Glutamine + Chorismate → Pyruvate + L-Glutamate + H+ + Anthranilate in the cytosol_0. Chorismate pyruvate-lyase (amino-accepting) (EC 4.1.3.27), encoded by (fig|344609.11.peg.1628) and (fig|344609.11.peg.1627).
- Anthranilate + PRPP → PPi + H+ + N-5-phosphoribosyl-anthranilate in the cytosol_0. N 5 Phospho D ribosylanthranilate pyrophosphate phosphoribosyl transferase (EC 2.4.2.18), encoded by fig|344609.11.peg.1627.
- N-5-phosphoribosyl-anthranilate ⇌ 1-(2-carboxyphenylamino)-1-deoxyribulose 5-phosphate in the cytosol_0. N-(5-Phospho-beta-D-ribosyl)anthranilate ketol-isomerase (EC 5.3.1.24), encoded by (fig|344609.11.peg.1626) or (fig|344609.11.peg.268).
- H+ + 1-(2-carboxyphenylamino)-1-deoxyribulose 5-phosphate → H2O + CO2 + Indoleglycerol phosphate in the cytosol_0. 1 2 Carboxyphenylamino 1 deoxy D ribulose 5 phosphate carboxy lyasecyclizing (EC 4.1.1.48), encoded by fig|344609.11.peg.1626.
- Indoleglycerol phosphate ⇌ Glyceraldehyde3-phosphate + indol in the cytosol_0. 1S 2R 1 C indol 3 ylglycerol 3 phosphate D glyceraldehyde 3 phosphate lyase (EC 4.1.2.8, 4.2.1.20), encoded by ((fig|344609.11.peg.1624) and (fig|344609.11.peg.1625)) or (fig|344609.11.peg.343).
- L-Serine + indol → H2O + L-Tryptophan in the cytosol_0. L serine hydro lyase adding indole L tryptophan forming (EC 4.2.1.122, 4.2.1.20), encoded by ((fig|344609.11.peg.1624) and (fig|344609.11.peg.1625)) or (fig|344609.11.peg.343).
- NH3 + Chorismate → H2O + Pyruvate + H+ + Anthranilate in the cytosol_0. chorismate pyruvate lyase amino accepting anthranilate forming (EC 4.1.3.27), encoded by (fig|344609.11.peg.1628) and (fig|344609.11.peg.1627).
- NADP + Shikimate ⇌ NADPH + H+ + 3-Dehydroshikimate in the cytosol_0. Shikimate NADP 3 oxidoreductase (EC 1.1.1.25, 1.1.1.282), encoded by (fig|344609.11.peg.4024) or (fig|344609.11.peg.2092).
- H+ + Pretyrosine → H2O + CO2 + L-Phenylalanine in the cytosol_0. L arogenate hydro lyase decarboxylating L phenylalanine forming (EC 4.2.1.51, 4.2.1.91), encoded by fig|344609.11.peg.5170.
- H2O + Phosphoenolpyruvate + D-Erythrose4-phosphate → Phosphate + DAHP in the cytosol_0. Phosphoenolpyruvate D erythrose 4 phosphate C 1 carboxyvinyltransferase phosphate hydrolysing 2 carboxy 2 oxoethyl forming (EC 2.5.1.54, 4.1.2.15), encoded by unknown gene and ((fig|344609.11.peg.3295) or (fig|344609.11.peg.2107) or (fig|344609.11.peg.763)) and unknown gene.
- DAHP → Phosphate + 5-Dehydroquinate in the cytosol_0. 2 Dehydro 3 deoxy D arabino heptonate 7 phosphate phosphate lyase cyclyzing (EC 4.2.3.4), encoded by fig|344609.11.peg.4133.
- 5-Dehydroquinate → H2O + 3-Dehydroshikimate in the cytosol_0. 3-Dehydroquinate hydro-lyase (EC 4.2.1.10), encoded by fig|344609.11.peg.2093.

Genes: fig|344609.11.peg.1624, fig|344609.11.peg.1625, fig|344609.11.peg.343, fig|344609.11.peg.3860, fig|344609.11.peg.3861, fig|344609.11.peg.4134, fig|344609.11.peg.368, fig|344609.11.peg.3294, fig|344609.11.peg.4133, fig|344609.11.peg.1628, fig|344609.11.peg.1627, fig|344609.11.peg.4024, fig|344609.11.peg.2092, fig|344609.11.peg.3293, fig|344609.11.peg.5170, fig|344609.11.peg.2996, fig|344609.11.peg.4942, fig|344609.11.peg.2202, fig|344609.11.peg.1626, fig|344609.11.peg.268, fig|344609.11.peg.2681, fig|344609.11.peg.2093, fig|344609.11.peg.3295, fig|344609.11.peg.2107, fig|344609.11.peg.763

Subsystem: Phenylalanine, tyrosine and tryptophan biosynthesis